2104.464 (emmamglass/PATHGENN): Nicotinate and nicotinamide metabolism
Organism: Mycoplasmoides pneumoniae
10 reactions and 8 genes.
The model file names no subsystems; reactions are grouped by the subsystem or pathway that their identifiers have in BiGG, VMH, KEGG or MetaCyc, so a group may be only a fragment of its pathway.
Identifiers like smf:Smon_0517 are KEGG genes, often of other species, which seem to stand in for this genome's matching genes.

- N-Ribosylnicotinamide + ATP <-> ADP + H+ + Nicotinamide ribonucleotide in the cytosol. ATP:N-ribosylnicotinamide 5'-phosphotransferase (EC 2.7.1.22), encoded by smf:Smon_0517.
- Nicotinamide ribonucleotide + ATP <-> NAD + PPi in the cytosol. Atp:Nicotinamide-Nucleotide Adenylyltransferase, Nucleus (EC 2.7.7.1, 2.7.7.18), encoded by smf:Smon_0517 or mpm:MPNA3360.
- H2O + Nicotinamide ribonucleotide <-> NH3 + Nicotinate ribonucleotide in the cytosol. Nicotinamide-D-ribonucleotide amidohydrolase (EC 3.5.1.42), encoded by mpn:MPN254.
- Nicotinate ribonucleotide + ATP -> Deamido-NAD + PPi in the cytosol. Atp:Nicotinamide-Nucleotide Adenylyltransferase, Nucleus (EC 2.7.7.1, 2.7.7.18), encoded by smf:Smon_0517 or mpm:MPNA3360.
- ATP + NH3 + Deamido-NAD -> NAD + PPi + AMP + 2 H+ in the cytosol. Nad(+) Synthetase (EC 6.3.1.5, 6.3.5.1), encoded by mpn:MPN562.
- PPi + Nicotinate ribonucleotide <-> PRPP + Niacin in the cytosol. Nicotinate Phosphoribosyltransferase (EC 2.4.2.11), encoded by aaxa:NCTC10138_01451.
- PRPP + Nicotinamide -> PPi + Nicotinamide ribonucleotide in the cytosol. Nicotinamide-D-Ribonucleotide:Diphosphate Phospho-Alpha-D-Ribosyltransferase (EC 2.4.2.12), encoded by mpn:MPN047.
- Nicotinate D-ribonucleoside + Phosphate <-> Niacin + H+ + Ribose 1-phosphate in the cytosol. Nicotinate D-ribonucleoside:orthophosphate ribosyltransferase (EC 2.4.2.1), encoded by mpn:MPN062.
- Phosphate + N-Ribosylnicotinamide <-> Nicotinamide + H+ + Ribose 1-phosphate in the cytosol. N-Ribosylnicotinamide:orthophosphate ribosyltransferase (EC 2.4.2.1), encoded by mpn:MPN062.
- ATP + NAD <-> NADP + ADP + H+ in the cytosol. Rxnbwi-19.X (EC 2.7.1.23), encoded by mpn:MPN267.

Genes: smf:Smon_0517, mpm:MPNA3360, mpn:MPN254, mpn:MPN267, mpn:MPN062, aaxa:NCTC10138_01451, mpn:MPN047, mpn:MPN562